RNA degradation - Enterobacter cloacae subsp. cloacae ATCC 13047
KEGG pathway enc03018
Organism: Enterobacter cloacae subsp. cloacae ATCC 13047 (Prokaryotes > Bacteria > Enterobacteria > Enterobacter)
Projected from a reference pathway through KEGG orthologs, so not all of it need apply to this organism.
Class: Genetic Information Processing > Folding, sorting and degradation

[Genes]
ECL_04152: dinucleoside polyphosphate hydrolase [K08311; EC 3.6.1.-]
ECL_02552: ribonuclease E [K08300; EC 3.1.26.12]
ECL_05004: ATP-dependent RNA helicase RhlB [K03732; EC 5.6.2.7]
ECL_00493: enolase [K01689; EC 4.2.1.11]
ECL_04113: phosphopyruvate hydratase [K01689; EC 4.2.1.11]
ECL_04546: polyribonucleotide nucleotidyltransferase [K00962; EC 2.7.7.8]
ECL_02938: putative ATP-dependent RNA helicase RhlE [K11927; EC 5.6.2.7]
ECL_00577: ribonuclease R [K12573; EC 3.1.13.1]
ECL_04544: ATP-dependent RNA helicase DeaD [K05592; EC 5.6.2.7]
ECL_04973: ATP-dependent DNA helicase RecQ [K03654; EC 5.6.2.4]
ECL_05002: transcription termination factor Rho [K03628]
ECL_05061: 6-phosphofructokinase [K00850; EC 2.7.1.11]
dnaK (ECL_00827): chaperone protein DnaK [K04043]
ECL_00541: GroEL [K04077; EC 5.6.1.7]
ECL_00570: RNA-binding protein Hfq [K03666]
ECL_03793: polyphosphate kinase [K00937; EC 2.7.4.1]
ECL_01906: hypothetical protein [K22468; EC 2.7.4.34]
ECL_00947: poly(A) polymerase I [K00970; EC 2.7.7.19]
